One subsystem of Mada106 (Talon-Jost/SynCom), a genome-scale metabolic model of an organism or community that the file does not name: 4 reactions and 2 genes.

1. 3-Oxopropanoate:NAD+ oxidoreductase (decarboxylating, CoA-acetylating), EC 1.2.1.18
   NAD + CoA + 3-Oxopropanoate -> CO2 + NADH + Acetyl-CoA  (cytosol)
   Genes: gnl_DSMZ_unitig_0_quiver_consensus_3193474_3192038

2. 3-Oxopropanoate:NADP+ oxidoreductase (decarboxylating, CoA-acetylating), EC 1.2.1.18
   NADP + CoA + 3-Oxopropanoate -> CO2 + NADPH + Acetyl-CoA  (cytosol)
   Genes: gnl_DSMZ_unitig_0_quiver_consensus_3193474_3192038

3. 3-oxopropanoate:NADP+ oxidoreductase (CoA-malonylating), EC 1.2.1.18
   NADP + CoA + 3-Oxopropanoate <-> H+ + NADPH + Malonyl-CoA  (cytosol)
   Genes: gnl_DSMZ_unitig_0_quiver_consensus_3193474_3192038

4. myo-Inositol:NAD+ 2-oxidoreductase, EC 1.1.1.18
   NAD + L-Inositol <-> H+ + NADH + 2-Inosose  (cytosol)
   Genes: gnl_DSMZ_unitig_0_quiver_consensus_3194688_3193645

Subsystem: myo-inositol degradation I